Glutathione metabolism in Escherichia coli NA114
Subsystem of Path2Models BMID000000142479, a genome-scale metabolic model of Escherichia coli NA114. It holds 22 reactions and 31 genes.
The model assigns no subsystems; reactions are grouped by the KEGG pathway of their KEGG reaction, so a group may be only a fragment of its pathway. Arrows are two-way because the pipeline did not curate directions.

1. D-glucose-6-phosphate:NADP+ 1-oxidoreductase, EC 1.1.1.49
   H(+) + 6-O-phosphono-D-glucono-1,5-lactone + NADPH <-> NADP(+) + beta-D-glucose 6-phosphate(2-)  (intracellular)
   Genes: ECNA114_1899 or MetaCyc_GI9U_1929_MONOMER

2. 6-phospho-D-gluconate:NADP+ 2-oxidoreductase (decarboxylating), EC 1.1.1.-, 1.1.1.44
   CO(2) + D-ribulose 5-phosphate(2-) + NADPH <-> 6-phosphonatooxy-D-gluconate + NADP(+)  (intracellular)
   Genes: ECNA114_0877 or MetaCyc_GI9U_897_MONOMER

3. Isocitrate:NADP+ oxidoreductase (decarboxylating), EC 1.1.1.42
   CO(2) + 2-oxoglutarate + NADPH <-> NADP(+) + isocitrate(3-)  (intracellular)
   Genes: ECNA114_1194

4. glutathione:NADP+ oxidoreductase, EC 1.6.4.2, 1.8.1.7
   H(+) + glutathione disulfide(2-) + NADPH <-> NADP(+) + 2 glutathione  (intracellular)
   Genes: ECNA114_3610 or MetaCyc_GI9U_3695_MONOMER

5. glutathione:hydrogen-peroxide oxidoreductase, EC 1.11.1.9
   hydrogen peroxide + 2 glutathione <-> glutathione disulfide(2-) + 2 H2O  (intracellular)
   Genes: ECNA114_1758 or MetaCyc_GI9U_1788_MONOMER

6. glutathione:lipid-hydroperoxide oxidoreductase, EC 1.11.1.12
   lipid + glutathione disulfide(2-) + 2 H2O <-> alkyl hydroperoxide + 2 glutathione  (intracellular)

7. gamma-L-glutamyl-L-cysteine:glycine ligase (ADP-forming), EC 6.3.2.3
   H(+) + glutathione + ADP + phosphate <-> glycine + ATP + L-gamma-glutamyl-L-cysteinate(1-)  (intracellular)
   Genes: ECNA114_2995 or MetaCyc_GI9U_3061_MONOMER

8. L-glutamate:L-cysteine gamma-ligase (ADP-forming), EC 6.3.2.2
   H(+) + L-gamma-glutamyl-L-cysteinate(1-) + ADP + phosphate <-> ATP + L-cysteine zwitterion + L-glutamate  (intracellular)
   Genes: ECNA114_2723 or MetaCyc_GI9U_2779_MONOMER

9. L-cysteinylglycine dipeptidase, EC 3.4.11.1, 3.4.11.2, 3.4.11.23, 3.4.13.-, 3.4.13.18, 3.4.13.3
   H2O + L-cysteinylglycine <-> glycine + L-cysteine zwitterion  (intracellular)
   Genes: ECNA114_1018 or ECNA114_4483 or ECNA114_2601 or ECNA114_0257

10. R04951, EC 3.4.11.1, 3.4.11.2, 3.4.11.23, 3.4.13.-
   H2O + R-S-Cysteinylglycine <-> S-alkyl-L-cysteine + glycine  (intracellular)
   Genes: ECNA114_1018 or ECNA114_4483 or ECNA114_2601 or ECNA114_0257

11. (5-Glutamyl)-peptide:amino-acid 5-glutamyltransferase, EC 2.3.2.2
   H2O + R-S-Glutathione <-> H(+) + R-S-Cysteinylglycine + L-glutamate  (intracellular)
   Genes: ECNA114_3553

12. glutathione gamma-glutamylaminopeptidase, EC 2.3.2.2, 3.4.11.4, 3.4.19.13
   H2O + glutathione <-> L-cysteinylglycine + L-glutamate  (intracellular)
   Genes: ECNA114_3553

13. glutathione:L-amino-acid 5-glutamyltransferase, EC 2.3.2.2
   H(+) + an L-amino acid + glutathione <-> 5-L-glutamyl amino acid + L-cysteinylglycine  (intracellular)
   Genes: ECNA114_3553 or MetaCyc_GI9U_2116_MONOMER or MetaCyc_GI9U_3638_MONOMER

14. (5-L-Glutamyl)-L-amino-acid 5-glutamyltransferase (cyclizing), EC 2.3.2.4
   H(+) + an L-amino acid + 5-oxo-L-prolinate <-> 5-L-glutamyl amino acid  (intracellular)

15. 5-oxo-L-proline amidohydrolase (ATP-hydrolysing), EC 3.5.2.9
   2 H2O + ATP + 5-oxo-L-prolinate <-> H(+) + ADP + L-glutamate + phosphate  (intracellular)

16. RX:glutathione R-transferase, EC 2.5.1.18
   hexyl group + R-S-Glutathione <-> glutathione + RX  (intracellular)
   Genes: ECNA114_1683 or ECNA114_2393

17. gamma-L-glutamyl-L-cysteinyl-glycine:spermidine ligase (ADP-forming), EC 6.3.1.8, 6.3.1.9
   H(+) + glutathionylspermidinium(2+) + ADP + phosphate <-> spermidine(3+) + ATP + glutathione  (intracellular)
   Genes: ECNA114_3071 or MetaCyc_GI9U_4513_MONOMER

18. gamma-L-glutamyl-L-cysteinyl-glycine:spermidine amidase, EC 3.5.1.-, 3.5.1.78
   spermidine(3+) + glutathione <-> glutathionylspermidinium(2+) + H2O  (intracellular)
   Genes: ECNA114_3071 or MetaCyc_GI9U_3137_MONOMER

19. S-adenosylmethioninamine:putrescine 3-aminopropyltransferase, EC 2.5.1.16
   H(+) + spermidine(3+) + 5'-S-methyl-5'-thioadenosine <-> putrescine + S-adenosylmethioninaminium  (intracellular)
   Genes: ECNA114_0113 or MetaCyc_GI9U_113_MONOMER

20. S-adenosylmethioninamine:spermidine 3-aminopropyltransferase, EC 2.5.1.16, 2.5.1.22
   H(+) + 5'-S-methyl-5'-thioadenosine + spermine(4+) <-> spermidine(3+) + S-adenosylmethioninaminium  (intracellular)
   Genes: ECNA114_0113

21. S-adenosylmethioninamine:cadaverine 3-aminopropyltransferase, EC 2.5.1.16
   H(+) + 5'-S-methyl-5'-thioadenosine + aminopropylcadaverine <-> S-adenosylmethioninaminium + cadaverine  (intracellular)
   Genes: ECNA114_0113

22. L-ornithine carboxy-lyase (putrescine-forming), EC 4.1.1.17
   H(+) + L-ornithinium(1+) <-> putrescine + CO(2)  (intracellular)
   Genes: ECNA114_0629 or ECNA114_3017 or MetaCyc_GI9U_643_MONOMER or MetaCyc_GI9U_3083_MONOMER

Genes: ECNA114_0877, MetaCyc_GI9U_897_MONOMER, ECNA114_1899, MetaCyc_GI9U_1929_MONOMER, ECNA114_0113, MetaCyc_GI9U_113_MONOMER, ECNA114_0629, ECNA114_3017, MetaCyc_GI9U_643_MONOMER, MetaCyc_GI9U_3083_MONOMER, ECNA114_1018, ECNA114_4483, ECNA114_2601, ECNA114_0257, ECNA114_3553, ECNA114_1758, MetaCyc_GI9U_1788_MONOMER, ECNA114_1194, ECNA114_2995, MetaCyc_GI9U_3061_MONOMER, ECNA114_2723, MetaCyc_GI9U_2779_MONOMER, MetaCyc_GI9U_2116_MONOMER, MetaCyc_GI9U_3638_MONOMER, ECNA114_1683, ECNA114_2393, ECNA114_3071, MetaCyc_GI9U_4513_MONOMER, MetaCyc_GI9U_3137_MONOMER, ECNA114_3610, MetaCyc_GI9U_3695_MONOMER